Phenylalanine metabolism in Bifidobacterium sp MSTE12
Subsystem of AGORA2 Bifidobacterium sp MSTE12, a genome-scale metabolic model of Bifidobacterium sp MSTE12, version 2.01. It holds 10 reactions and 10 genes.

1. 3-deoxy-D-arabino-heptulosonate 7-phosphate synthetase (DDPA), EC 4.1.2.15
   D-Erythrose 4-phosphate + Water + Phosphoenolpyruvate => 2-Dehydro-3-deoxy-D-arabino-heptonate 7-phosphate + hydrogenphosphate  (cytosol)
   Genes: (HMPREF1494_RS01065 or HMPREF1494_RS01060) and unknown genes

2. 3-dehydroquinate synthase (DHQS), EC 4.2.3.4
   2-Dehydro-3-deoxy-D-arabino-heptonate 7-phosphate => 3-Dehydroquinate + hydrogenphosphate  (cytosol)
   Genes: HMPREF1494_RS00480

3. 3-dehydroquinate dehydratase, irreversible (DHQTi), EC 4.2.1.10
   3-Dehydroquinate => 3-Dehydroshikimate + Water  (cytosol)
   Genes: HMPREF1494_RS00475

4. shikimate dehydrogenase (SHK3Dr), EC 1.1.1.25
   3-Dehydroshikimate + proton + Nicotinamide adenine dinucleotide phosphate - reduced <=> Nicotinamide adenine dinucleotide phosphate + Shikimate  (cytosol)
   Genes: HMPREF1494_RS10385

5. shikimate kinase (SHKK), EC 2.7.1.71
   ATP + Shikimate => ADP + proton + Shikimate 5-phosphate  (cytosol)
   Genes: HMPREF1494_RS00480

6. 3-phosphoshikimate 1-carboxyvinyltransferase (PSCVT), EC 2.5.1.19
   Phosphoenolpyruvate + Shikimate 5-phosphate <=> 5-O-(1-Carboxyvinyl)-3-phosphoshikimate + hydrogenphosphate  (cytosol)
   Genes: HMPREF1494_RS00630

7. chorismate synthase (CHORS), EC 4.2.3.5
   5-O-(1-Carboxyvinyl)-3-phosphoshikimate => chorismate + hydrogenphosphate  (cytosol)
   Genes: HMPREF1494_RS00485

8. L-arogenate:2-oxoglutarate aminotransferase (LARGNAT), EC 2.6.1.57
   L-Arogenate + Oxaloacetate <=> L-aspartate + Prephenate  (cytosol)
   Genes: HMPREF1494_RS02710

9. prephenate dehydratase (PPNDH), EC 4.2.1.51
   proton + Prephenate => Carbon dioxide + Water + keto-phenylpyruvate  (cytosol)
   Genes: HMPREF1494_RS06670

10. Phenylalanine Transaminase (PHETA1), EC 2.6.1.1, 2.6.1.42, 2.6.1.5, 2.6.1.57, 2.6.1.58, 2.6.1.9
   2-Oxoglutarate + L-phenylalanine <=> L-glutamate + keto-phenylpyruvate  (cytosol)
   Genes: HMPREF1494_RS02710 or (HMPREF1494_RS09060 and unknown gene)

Genes: HMPREF1494_RS00485, HMPREF1494_RS01065, HMPREF1494_RS01060, HMPREF1494_RS00480, HMPREF1494_RS00475, HMPREF1494_RS02710, HMPREF1494_RS09060, HMPREF1494_RS06670, HMPREF1494_RS00630, HMPREF1494_RS10385